Glutamate metabolism in Escherichia coli P0304777 3
Subsystem of AGORA2 Escherichia coli P0304777 3, a genome-scale metabolic model of Escherichia coli P0304777 3, version 2.01. It holds 11 reactions and 20 genes.

- D-Glutamate <=> L-glutamate in the cytosol. glutamate racemase (EC 5.1.1.3), encoded by 1116165.3.4608.peg. MetaNetX MNXR31606.
- 4-Aminobutanoate + 2-Oxoglutarate <=> L-glutamate + Succinic semialdehyde in the cytosol. 4-aminobutyrate transaminase (EC 2.6.1.19), encoded by ECP03047773_RS08920 or ECP03047773_RS15735. MetaNetX MNXR30569.
- 2-Oxoglutarate + L-alanine <=> L-glutamate + Pyruvate in the cytosol. L-Alanine Transaminase (EC 2.6.1.2), encoded by 1116165.3.2741.peg. Rhea 19456; KEGG R00258; MetaNetX MNXR95698.
- ATP + L-glutamate + Ammonium => ADP + L-glutamine + H+ + phosphate in the cytosol. Glutamine Synthetase (EC 6.3.1.2), encoded by 1116165.3.4498_18.peg. Rhea 16172; KEGG R00253; MetaNetX MNXR100024.
- L-glutamine + H2O => L-glutamate + Ammonium in the cytosol. glutaminase (EC 1.4.1.13, 1.4.7.1, 3.5.1.2, 3.5.1.38, 4.3.3.6, 6.3.4.2, 6.3.5.2, 6.3.5.4, 6.3.5.5), encoded by 1116165.3.1931.peg or 1116165.3.817.peg. Rhea 15892; KEGG R00256; MetaNetX MNXR100030.
- L-glutamate + H+ => 4-Aminobutanoate + CO2 in the cytosol. Glutamate Decarboxylase (EC 4.1.1.15), encoded by ECP03047773_RS14940 or ECP03047773_RS14935 or ECP03047773_RS04770 or ECP03047773_RS04765. Rhea 17788; KEGG R00261; MetaNetX MNXR95942.
- L-glutamate + H2O + NADP+ <=> 2-Oxoglutarate + H+ + NADPH + Ammonium in the cytosol. glutamate dehydrogenase (NADP) (EC 1.4.1.4), encoded by 1116165.3.2173_8.peg. MetaNetX MNXR82980.
- 2 L-glutamate + NADP+ <=> 2-Oxoglutarate + L-glutamine + H+ + NADPH in the cytosol. L-Glutamate:NADP+ oxidoreductase (transaminating) (EC 1.4.1.13), encoded by (ECP03047773_RS06010 or ECP03047773_RS09225) and ECP03047773_RS06015. MetaNetX MNXR31609.
- 2-Oxoglutarate + L-glutamine + H+ + NADH => 2 L-glutamate + NAD+ in the cytosol. glutamate synthase (NADH2) (EC 1.4.1.13), encoded by 1116165.3.2941_2.peg or 1116165.3.3441_2.peg or 1116165.3.3817_1.peg or 1116165.3.3818_2.peg. MetaNetX MNXR31608.
- 1-Pyrroline-5-carboxylate + 2 H2O + NAD+ => L-glutamate + H+ + NADH in the cytosol. 1-pyrroline-5-carboxylate dehydrogenase (EC 1.5.1.12), encoded by ECP03047773_RS17460. MetaNetX MNXR69619.
- L-Glutamate 5-semialdehyde + H2O + NAD+ => L-glutamate + 2 H+ + NADH in the cytosol. 1-pyrroline-5-carboxylate dehydrogenase (EC 1.5.1.12), encoded by ECP03047773_RS17460. MetaNetX MNXR32297.